Cardiolipin Biosynthesis CL(16:0/16:0/i-18:0/a-21:0) (SMP0664075)

Organism: Rattus norvegicus
Category: Metabolite Pathway / Metabolic
Propagated by homology from SMP0223560

Summary:
Cardiolipin (CL) is an important component of the inner mitochondrial membrane where it constitutes about 20% of the total lipid composition. It is essential for the optimal function of numerous enzymes that are involved in mitochondrial energy metabolism (Wikipedia). Cardiolipin biosynthesis occurs mainly in the mitochondria, but there also exists an alternative synthesis route for CDP-diacylglycerol that takes place in the endoplasmic reticulum. This second route may supplement this pathway. All membrane-localized enzymes are coloured dark green in the image. First, dihydroxyacetone phosphate (or glycerone phosphate) from glycolysis is used by the cytosolic enzyme glycerol-3-phosphate dehydrogenase [NAD(+)] to synthesize sn-glycerol 3-phosphate. Second, the mitochondrial outer membrane enzyme glycerol-3-phosphate acyltransferase esterifies an acyl-group to the sn-1 position of sn-glycerol 3-phosphate to form 1-acyl-sn-glycerol 3-phosphate (lysophosphatidic acid or LPA). Third, the enzyme 1-acyl-sn-glycerol-3-phosphate acyltransferase converts LPA into phosphatidic acid (PA or 1,2-diacyl-sn-glycerol 3-phosphate) by esterifying an acyl-group to the sn-2 position of the glycerol backbone. PA is then transferred to the inner mitochondrial membrane to continue cardiolipin synthesis. Fourth, magnesium-dependent phosphatidate cytidylyltransferase catalyzes the conversion of PA into CDP-diacylglycerol. Fifth, CDP-diacylglycerol--glycerol-3-phosphate 3-phosphatidyltransferase synthesizes phosphatidylglycerophosphate (PGP). Sixth, phosphatidylglycerophosphatase and protein-tyrosine phosphatase dephosphorylates PGP to form phosphatidylglycerol (PG). Last, cardiolipin synthase catalyzes the synthesis of cardiolipin by transferring a phosphatidyl group from a second CDP-diacylglycerol to PG. It requires a divalent metal cation cofactor.

References:
PMID 15057822, PMID 22673903, PMID 15489334, PMID 15632090